One subsystem of AGORA2 Campylobacter coli BIGS0003, a genome-scale metabolic model of Campylobacter coli BIGS0003, version 2.01: 7 reactions and 8 genes.

reaction | equation | compartment | EC | gene rule | PMID
arabinose-5-phosphate isomerase | D-ribulose 5-phosphate(2-) ⇌ D-Arabinose 5-phosphate | cytosol | 5.3.1.13 | IC04_RS0107225 | -
L-arabinitol:NADP oxidoreductase | L-arabinitol + Nicotinamide adenine dinucleotide phosphate ⇌ L-arabinose + proton + Nicotinamide adenine dinucleotide phosphate - reduced | cytosol | 1.1.1.21 | IC04_RS0105040 | -
2-dehydro-3-deoxygluconokinase | 2-Dehydro-3-deoxy-D-gluconate + ATP → 2-Dehydro-3-deoxy-D-gluconate 6-phosphate + ADP + proton | cytosol | 2.7.1.178, 2.7.1.45 | IC04_RS0104325 | -
D ribose aldose ketose isomerase | D-ribose ⇌ D-ribulose | cytosol | - | IC04_RS0102980 | -
D-Galactono-1,4-lactone hydroxyacylhydrolase | gamma-D-Galactonolactone + Water ⇌ D-Galactonate + proton | cytosol | - | WP_038854779.1 | -
L-ribulose-5-phosphate 3-epimerase | L-Ribulose 5-phosphate ⇌ L-Xylulose 5-phosphate | cytosol | 5.1.3.22, 5.-.-.- | 1247729.4.985_38.peg | -
xylose isomerase | aldehydo-D-xylose ⇌ D-xylulose | cytosol | 5.3.1.5 | WP_038855768.1 or IC04_RS0107965 | -

Genes: IC04_RS0107225, IC04_RS0105040, IC04_RS0104325, IC04_RS0102980, WP_038854779.1, 1247729.4.985_38.peg, WP_038855768.1, IC04_RS0107965

Subsystem: Pentose and glucuronate interconversions